One subsystem of Model Exported from COBRA Toolbox (emilpaulitz/PCM), a genome-scale metabolic model of Arabidopsis thaliana: 3 reactions and 4 genes.

1. IMP_L-Aspartate ligase, EC 6.3.4.4
   Guanosine triphosphate + Aspartate + Inosine 5-Monophosphate → Orthophosphate + Guanosine diphosphate + 2 H+, proton + adenylo-succinate  (chloroplast)
   Genes: LOC117920759 or lcl_NC_048438.1_prot_XP_034694262.1_2213

2. N6-(1,2-dicarboxyethyl)AMP AMP-lyase (fumarate-forming), EC 4.3.2.2
   adenylo-succinate → Adenosine 5-monophosphate + Fumarate  (chloroplast)

3. ATP:AMP phosphotransferase, EC 2.7.4.3
   Adenosine 5-triphosphate + Adenosine 5-monophosphate ⇌ 2 Adenosine 5-diphosphate  (chloroplast)
   Genes: LOC117925405 or LOC117928061

Subsystem: MetaCyc:adenosine ribonucleotides de novo biosynthesis